Path2Models BMID000000141394: Chlorocyclohexane and chlorobenzene degradation
Organism: Yersinia pestis CO92
7 reactions and 2 genes.
The model assigns no subsystems; reactions are grouped by the KEGG pathway of their KEGG reaction, so a group may be only a fragment of its pathway. Arrows are two-way because the pipeline did not curate directions.

1. 4-carboxymethylenebut-2-en-4-olide lactonohydrolase (MNXR60298_i), EC 3.1.1.45
   H2O + trans-dienelactone ⇌ H(+) + maleylacetate  (intracellular)
   Genes: YPO_RS20015
   KEGG R06838

2. 4-Carboxymethylenebut-2-en-4-olide lactonohydrolase (MNXR10798_i), EC 3.1.1.45
   H2O + 4-carboxylatomethylenebut-2-en-4-olide ⇌ H(+) + maleylacetate  (intracellular)
   Genes: YPO_RS20015
   KEGG R03893

3. 4-carboxymethylenebut-2-en-4-olide lactonohydrolase (MNXR60296_i), EC 3.1.1.45
   H2O + 2,5-dichloro-trans-dienelactone ⇌ H(+) + 2,5-dichloro-4-oxohex-2-enedioate(2-)  (intracellular)
   Genes: YPO_RS20015
   KEGG R06835

4. benzene,NADH:oxygene 1,2-oxidoreductase (MNXR7517_i), EC 1.14.12.3
   H(+) + NADH(2-) + benzene + dioxygen ⇌ cis-1,2-dihydrobenzene-1,2-diol + NAD(+)  (intracellular)
   Genes: YPO_RS05585
   KEGG R03543

5. R05511 (MNXR16163_i), EC 3.1.1.45
   H2O + cis-2-chloro-4-carboxylatomethylenebut-2-en-1,4-olide ⇌ H(+) + 2-chloromaleylacetate  (intracellular)
   Genes: YPO_RS20015
   KEGG R05511

6. Protoanemonin lactonohydrolase (MNXR41907_i), EC 3.1.1.45
   H2O + protoanemonin ⇌ H(+) + cis-Acetylacrylate  (intracellular)
   Genes: YPO_RS20015
   KEGG R05510

7. 2,3,5-trichlorodienelactone lactonohydrolase (MNXR61046_i), EC 3.1.1.45
   H2O + 2,3,5-Trichlorodienelactone ⇌ H(+) + 2,3,5-trichloromaleylacetic acid  (intracellular)
   Genes: YPO_RS20015
   KEGG R09136

Genes: YPO_RS20015, YPO_RS05585